A KEGG organism pathway
Organism: Burkholderia pseudomallei NAU35A-3 (Prokaryotes > Bacteria > Betaproteobacteria > Burkholderia)
Projected from a reference pathway through KEGG orthologs, so not all of it need apply to this organism.

[Reaction sequence 1]
1) 5-Phospho-alpha-D-ribose 1-diphosphate + L-Glutamine => 5-Phosphoribosylamine. 5-Phosphoribosylamine + Diphosphate + L-Glutamate <=> L-Glutamine + 5-Phospho-alpha-D-ribose 1-diphosphate + H2O (R01072, EC 2.4.2.14). Catalysed by amidophosphoribosyltransferase: purF (BBU_4336).
2) 5-Phosphoribosylamine => 5'-Phosphoribosylglycinamide. ATP + 5-Phosphoribosylamine + Glycine <=> ADP + Orthophosphate + 5'-Phosphoribosylglycinamide (R04144, EC 6.3.4.13). Catalysed by phosphoribosylamine---glycine ligase: purD (BBU_1042).
3) 5'-Phosphoribosylglycinamide => 5'-Phosphoribosyl-N-formylglycinamide. 10-Formyltetrahydrofolate + 5'-Phosphoribosylglycinamide <=> Tetrahydrofolate + 5'-Phosphoribosyl-N-formylglycinamide (R04325, EC 2.1.2.2). Catalysed by phosphoribosylglycinamide formyltransferase 1: purN (BBU_1270). Alternatively: Formate + ATP + 5'-Phosphoribosylglycinamide <=> ADP + Orthophosphate + 5'-Phosphoribosyl-N-formylglycinamide (R06974, EC 6.3.1.21). Catalysed by phosphoribosylglycinamide formyltransferase 2: purT (BBU_1076).
4) 5'-Phosphoribosyl-N-formylglycinamide => 2-(Formamido)-N1-(5'-phosphoribosyl)acetamidine. ATP + 5'-Phosphoribosyl-N-formylglycinamide + L-Glutamine + H2O <=> ADP + Orthophosphate + 2-(Formamido)-N1-(5'-phosphoribosyl)acetamidine + L-Glutamate (R04463, EC 6.3.5.3). Catalysed by phosphoribosylformylglycinamidine synthase: purL (BBU_111).
5) 2-(Formamido)-N1-(5'-phosphoribosyl)acetamidine => Aminoimidazole ribotide. ATP + 2-(Formamido)-N1-(5'-phosphoribosyl)acetamidine <=> ADP + Orthophosphate + Aminoimidazole ribotide (R04208, EC 6.3.3.1). Catalysed by phosphoribosylformylglycinamidine cyclo-ligase: purM (BBU_2744).
6) Aminoimidazole ribotide => 5-Carboxyamino-1-(5-phospho-D-ribosyl)imidazole. ATP + Aminoimidazole ribotide + HCO3- <=> ADP + Orthophosphate + 5-Carboxyamino-1-(5-phospho-D-ribosyl)imidazole (R07404, EC 6.3.4.18). Catalysed by 5-(carboxyamino)imidazole ribonucleotide synthase: purK (BBU_1378).
7) 5-Carboxyamino-1-(5-phospho-D-ribosyl)imidazole <=> 1-(5-Phospho-D-ribosyl)-5-amino-4-imidazolecarboxylate (R07405, EC 5.4.99.18). Catalysed by 5-(carboxyamino)imidazole ribonucleotide mutase: purE (BBU_1379).
8) 1-(5-Phospho-D-ribosyl)-5-amino-4-imidazolecarboxylate <=> 1-(5'-Phosphoribosyl)-5-amino-4-(N-succinocarboxamide)-imidazole. ATP + 1-(5-Phospho-D-ribosyl)-5-amino-4-imidazolecarboxylate + L-Aspartate <=> ADP + Orthophosphate + 1-(5'-Phosphoribosyl)-5-amino-4-(N-succinocarboxamide)-imidazole (R04591, EC 6.3.2.6). Catalysed by phosphoribosylaminoimidazole-succinocarboxamide synthase: purC (BBU_1380).
9) 1-(5'-Phosphoribosyl)-5-amino-4-(N-succinocarboxamide)-imidazole <=> 1-(5'-Phosphoribosyl)-5-amino-4-imidazolecarboxamide. 1-(5'-Phosphoribosyl)-5-amino-4-(N-succinocarboxamide)-imidazole <=> Fumarate + 1-(5'-Phosphoribosyl)-5-amino-4-imidazolecarboxamide (R04559, EC 4.3.2.2). Catalysed by adenylosuccinate lyase: purB (BBU_2631).
10) 1-(5'-Phosphoribosyl)-5-amino-4-imidazolecarboxamide => 1-(5'-Phosphoribosyl)-5-formamido-4-imidazolecarboxamide. 10-Formyltetrahydrofolate + 1-(5'-Phosphoribosyl)-5-amino-4-imidazolecarboxamide <=> Tetrahydrofolate + 1-(5'-Phosphoribosyl)-5-formamido-4-imidazolecarboxamide (R04560, EC 2.1.2.3). Catalysed by phosphoribosylaminoimidazolecarboxamide formyltransferase / IMP cyclohydrolase: purH (BBU_2664).
11) 1-(5'-Phosphoribosyl)-5-formamido-4-imidazolecarboxamide <=> IMP. IMP + H2O <=> 1-(5'-Phosphoribosyl)-5-formamido-4-imidazolecarboxamide (R01127, EC 3.5.4.10). Catalysed by phosphoribosylaminoimidazolecarboxamide formyltransferase / IMP cyclohydrolase: purH.

[Reaction sequence 2 (genes listed for only part of it)]
1) AMP => IMP. Reaction R00181. No gene is listed for this step.
2) IMP => Inosine. IMP + H2O <=> Inosine + Orthophosphate (R01126, EC 3.1.3.5). Catalysed by 5'/3'-nucleotidase: surE (BBU_198).
3) From the substrate of step 1: AMP => Adenosine. AMP + H2O <=> Adenosine + Orthophosphate (R00183, EC 3.1.3.5). Catalysed by 5'/3'-nucleotidase: surE.
4) Adenosine => Inosine. Adenosine + H2O <=> Inosine + Ammonia (R01560, EC 3.5.4.4). Catalysed by purine-nucleoside/S-methyl-5'-thioadenosine phosphorylase / adenosine deaminase: BBU_229.
5) Inosine <=> Hypoxanthine. Inosine + Orthophosphate <=> Hypoxanthine + alpha-D-Ribose 1-phosphate (R01863, EC 2.4.2.1). Catalysed by purine-nucleoside/S-methyl-5'-thioadenosine phosphorylase / adenosine deaminase: BBU_229.
6) Hypoxanthine => Xanthine. Hypoxanthine + NAD+ + H2O <=> Xanthine + NADH + H+ (R01768, EC 1.17.1.4). Catalysed by xanthine dehydrogenase small subunit: xdhA (BBU_2836); xanthine dehydrogenase large subunit: xdhB (BBU_2837).
7) Xanthine => Urate. Xanthine + NAD+ + H2O <=> Urate + NADH + H+ (R02103, EC 1.17.1.4). Catalysed by xanthine dehydrogenase small subunit: xdhA; xanthine dehydrogenase large subunit: xdhB.

[Reaction sequence 3]
1) IMP => Xanthosine 5'-phosphate. IMP + NAD+ + H2O <=> Xanthosine 5'-phosphate + NADH + H+ (R01130, EC 1.1.1.205). Catalysed by IMP dehydrogenase: guaB (BBU_32).
2) Xanthosine 5'-phosphate => GMP. ATP + Xanthosine 5'-phosphate + Ammonia <=> AMP + Diphosphate + GMP (R01230, EC 6.3.5.2). Catalysed by GMP synthase (glutamine-hydrolysing): BBU_2104, guaA (BBU_34). Alternatively: ATP + Xanthosine 5'-phosphate + L-Glutamine + H2O <=> AMP + Diphosphate + GMP + L-Glutamate (R01231, EC 6.3.5.2). Catalysed by GMP synthase (glutamine-hydrolysing): BBU_2104, guaA.
3) GMP <=> GDP. ATP + GMP <=> ADP + GDP (R00332, EC 2.7.4.8). Catalysed by guanylate kinase: gmk (BBU_2987).
4) GDP <=> GTP. ATP + GDP <=> ADP + GTP (R00330, EC 2.7.4.6). Catalysed by nucleoside-diphosphate kinase: BBU_206.

[Reaction sequence 4]
1) IMP => N6-(1,2-Dicarboxyethyl)-AMP. GTP + IMP + L-Aspartate <=> GDP + Orthophosphate + N6-(1,2-Dicarboxyethyl)-AMP (R01135, EC 6.3.4.4). Catalysed by adenylosuccinate synthase: purA (BBU_220).
2) N6-(1,2-Dicarboxyethyl)-AMP => AMP. N6-(1,2-Dicarboxyethyl)-AMP <=> Fumarate + AMP (R01083, EC 4.3.2.2). Catalysed by adenylosuccinate lyase: purB.
3) AMP <=> ADP. ATP + AMP <=> 2 ADP (R00127, EC 2.7.4.3). Catalysed by adenylate kinase: adk (BBU_1305).
4) ADP <=> ATP. ATP + NDP <=> ADP + Nucleoside triphosphate (R00331, EC 2.7.4.6). Catalysed by nucleoside-diphosphate kinase: BBU_206.

[Reaction sequence 5]
1) ADP => dADP. dADP + Thioredoxin disulfide + H2O <=> Thioredoxin + ADP (R02017, EC 1.17.4.1). Catalysed by ribonucleoside-diphosphate reductase alpha chain: BBU_2565, BBU_3707, BBU_5567; ribonucleoside-diphosphate reductase beta chain: BBU_2566.
2) dADP <=> dATP. ATP + dADP <=> ADP + dATP (R01137, EC 2.7.4.6). Catalysed by nucleoside-diphosphate kinase: BBU_206.
3) New starting compound: GDP => dGDP. dGDP + Thioredoxin disulfide + H2O <=> GDP + Thioredoxin (R02019, EC 1.17.4.1). Catalysed by ribonucleoside-diphosphate reductase alpha chain: BBU_2565, BBU_3707, BBU_5567; ribonucleoside-diphosphate reductase beta chain: BBU_2566.
4) dGDP <=> dGTP. ATP + dGDP <=> ADP + dGTP (R01857, EC 2.7.4.6). Catalysed by nucleoside-diphosphate kinase: BBU_206.
5) New starting compound: CDP => dCDP. dCDP + Thioredoxin disulfide + H2O <=> Thioredoxin + CDP (R02024, EC 1.17.4.1). Catalysed by ribonucleoside-diphosphate reductase alpha chain: BBU_2565, BBU_3707, BBU_5567; ribonucleoside-diphosphate reductase beta chain: BBU_2566.
6) dCDP => dCTP. ATP + dCDP <=> ADP + dCTP (R02326, EC 2.7.4.6). Catalysed by nucleoside-diphosphate kinase: BBU_206.
7) New starting compound: UDP => dUDP. dUDP + Thioredoxin disulfide + H2O <=> Thioredoxin + UDP (R02018, EC 1.17.4.1). Catalysed by ribonucleoside-diphosphate reductase alpha chain: BBU_2565, BBU_3707, BBU_5567; ribonucleoside-diphosphate reductase beta chain: BBU_2566.
8) dUDP => dUTP. ATP + dUDP <=> ADP + dUTP (R02331, EC 2.7.4.6). Catalysed by nucleoside-diphosphate kinase: BBU_206.

[Reaction sequence 6]
1) GMP => Guanosine. GMP + H2O <=> Guanosine + Orthophosphate (R01227, EC 3.1.3.5). Catalysed by 5'/3'-nucleotidase: surE.
2) Guanosine <=> Guanine. Guanosine + Orthophosphate <=> Guanine + alpha-D-Ribose 1-phosphate (R02147, EC 2.4.2.1). Catalysed by purine-nucleoside/S-methyl-5'-thioadenosine phosphorylase / adenosine deaminase: BBU_229.
3) Guanine => Xanthine. Guanine + H2O <=> Xanthine + Ammonia (R01676, EC 3.5.4.3). Catalysed by guanine deaminase: guaD (BBU_3013).
4) Xanthine => Urate. Reaction R02103 (xdhA, xdhB), as in step 7 of reaction sequence 2.

[Reaction sequence 7 (genes listed for only part of it)]
1) Xanthine => Urate. Reaction R02103 (xdhA, xdhB), as in step 7 of reaction sequence 2.
2) Urate => 5-Hydroxyisourate. Reaction R02106 or R09514. No gene is listed for this step.
3) 5-Hydroxyisourate => 5-Hydroxy-2-oxo-4-ureido-2,5-dihydro-1H-imidazole-5-carboxylate. 5-Hydroxyisourate + H2O <=> 5-Hydroxy-2-oxo-4-ureido-2,5-dihydro-1H-imidazole-5-carboxylate (R06601, EC 3.5.2.17). Catalysed by 5-hydroxyisourate hydrolase: uraH (BBU_53).
4) 5-Hydroxy-2-oxo-4-ureido-2,5-dihydro-1H-imidazole-5-carboxylate => (S)-Allantoin. 5-Hydroxy-2-oxo-4-ureido-2,5-dihydro-1H-imidazole-5-carboxylate <=> (S)-Allantoin + CO2 (R06604, EC 4.1.1.97). Catalysed by 2-oxo-4-hydroxy-4-carboxy-5-ureidoimidazoline decarboxylase: uraD (BBU_49).
5) (S)-Allantoin <=> Allantoate. (S)-Allantoin + H2O <=> Allantoate (R02425, EC 3.5.2.5). Catalysed by allantoinase: BBU_374; allantoinase: BBU_48.
6) Allantoate <=> Urea. Allantoate + H2O <=> (S)-Ureidoglycolate + Urea (R02422, EC 3.5.3.4). Catalysed by allantoicase: alc (BBU_2613), alc (BBU_50).

[Further reactions]
D-Ribose 5-phosphate => 5-Phospho-alpha-D-ribose 1-diphosphate. ATP + D-Ribose 5-phosphate <=> AMP + 5-Phospho-alpha-D-ribose 1-diphosphate (R01049, EC 2.7.6.1). Catalysed by ribose-phosphate pyrophosphokinase: prs (BBU_1599).
1-(5'-Phosphoribosyl)-5-amino-4-imidazolecarboxamide <=> 5-Amino-4-imidazolecarboxyamide. 1-(5'-Phosphoribosyl)-5-amino-4-imidazolecarboxamide + Diphosphate <=> 5-Amino-4-imidazolecarboxyamide + 5-Phospho-alpha-D-ribose 1-diphosphate (R04378, EC 2.4.2.7). Catalysed by adenine phosphoribosyltransferase: apt (BBU_1579).
AMP => Adenine. AMP + H2O <=> Adenine + D-Ribose 5-phosphate (R00182, EC 3.2.2.4). Catalysed by AMP nucleosidase: amn (BBU_4238).
Adenine => Hypoxanthine. Adenine + H2O <=> Hypoxanthine + Ammonia (R01244, EC 3.5.4.2). Catalysed by adenine deaminase: add (BBU_3015).
Hypoxanthine => IMP. IMP + Diphosphate <=> Hypoxanthine + 5-Phospho-alpha-D-ribose 1-diphosphate (R01132, EC 2.4.2.8). Catalysed by hypoxanthine phosphoribosyltransferase: BBU_2560.
dAMP <=> dADP. ATP + dAMP <=> ADP + dADP (R01547, EC 2.7.4.3). Catalysed by adenylate kinase: adk.
dAMP <=> Deoxyadenosine. dAMP + H2O <=> Deoxyadenosine + Orthophosphate (R02088, EC 3.1.3.5). Catalysed by 5'/3'-nucleotidase: surE.
AMP <=> Adenine. AMP + Diphosphate <=> Adenine + 5-Phospho-alpha-D-ribose 1-diphosphate (R00190, EC 2.4.2.7). Catalysed by adenine phosphoribosyltransferase: apt.
Adenosine <=> AMP. ATP + Adenosine <=> ADP + AMP (R00185, EC 2.7.1.20). Catalysed by adenosine kinase: BBU_2570.
Adenosine <=> Adenine. Adenosine + Orthophosphate <=> Adenine + alpha-D-Ribose 1-phosphate (R01561, EC 2.4.2.1). Catalysed by purine-nucleoside/S-methyl-5'-thioadenosine phosphorylase / adenosine deaminase: BBU_229.
Xanthine => Xanthosine 5'-phosphate. Xanthosine 5'-phosphate + Diphosphate <=> Xanthine + 5-Phospho-alpha-D-ribose 1-diphosphate (R02142, EC 2.4.2.8). Catalysed by hypoxanthine phosphoribosyltransferase: BBU_2560.
Xanthosine 5'-phosphate => Xanthosine. Xanthosine 5'-phosphate + H2O <=> Xanthosine + Orthophosphate (R02719, EC 3.1.3.5). Catalysed by 5'/3'-nucleotidase: surE.
(S)-Allantoin <=> (R)(-)-Allantoin (R03925, EC 5.1.99.3). Catalysed by allantoin racemase: BBU_47.
(S)-Ureidoglycolate <=> Urea + Glyoxylate. (S)-Ureidoglycolate <=> Glyoxylate + Urea (R00776, EC 4.3.2.3). Catalysed by ureidoglycolate lyase: BBU_2614, allA (BBU_51).
Urea => HCO3- + Ammonia. Urea + 2 H2O <=> HCO3- + 2 Ammonia (R13420, EC 3.5.1.5). Catalysed by urease subunit alpha: ureC (BBU_2905); urease subunit beta: ureB (BBU_2906); urease subunit gamma: ureA (BBU_2907).
Carbamoyl phosphate => HCO3- + Ammonia. ATP + Ammonia + HCO3- <=> ADP + Carbamoyl phosphate + H2O (R00150, EC 2.7.2.2). Catalysed by carbamate kinase: arcC (BBU_441).
P1,P4-Bis(5'-adenosyl)tetraphosphate => ADP. P1,P4-Bis(5'-adenosyl)tetraphosphate + H2O <=> 2 ADP (R00125, EC 3.6.1.41). Catalysed by bis(5'-nucleosyl)-tetraphosphatase (symmetrical): apaH (BBU_2877).
3',5'-Cyclic AMP => AMP. 3',5'-Cyclic AMP + H2O <=> AMP (R00191, EC 3.1.4.53). Catalysed by 3',5'-cyclic-AMP phosphodiesterase: BBU_898.
ATP => dATP. ATP + Formate <=> dATP + CO2 + H2O (R11634, EC 1.1.98.6). Catalysed by ribonucleoside-triphosphate reductase (formate): nrdD (BBU_3205).
Guanine => GMP. GMP + Diphosphate <=> Guanine + 5-Phospho-alpha-D-ribose 1-diphosphate (R01229, EC 2.4.2.8). Catalysed by hypoxanthine phosphoribosyltransferase: BBU_2560.
dGTP => dGMP. dGTP + H2O <=> dGMP + Diphosphate (R01855, EC 3.6.1.-). Catalysed by XTP/dITP diphosphohydrolase: rdgB (BBU_2984).
dGMP <=> Deoxyguanosine. dGMP + H2O <=> Deoxyguanosine + Orthophosphate (R01968, EC 3.1.3.5). Catalysed by 5'/3'-nucleotidase: surE.
dGMP <=> dGDP. ATP + dGMP <=> ADP + dGDP (R02090, EC 2.7.4.8). Catalysed by guanylate kinase: gmk.
N6-Succino-2-amino-2'-deoxyadenylate => dZMP. N6-Succino-2-amino-2'-deoxyadenylate <=> dZMP + Fumarate (R12851, EC 4.3.2.2). Catalysed by adenylosuccinate lyase: purB.
dZMP => dZDP. dZMP + ATP <=> dZDP + ADP (R12852, EC 2.7.4.8). Catalysed by guanylate kinase: gmk.
dZDP => dZTP. dZDP + ATP <=> dZTP + ADP (R12853, EC 2.7.4.6). Catalysed by nucleoside-diphosphate kinase: BBU_206.
dGTP => Deoxyguanosine. dGTP + H2O <=> Deoxyguanosine + Triphosphate (R01856, EC 3.1.5.1). Catalysed by dGTPase: dgt (BBU_2381).
GTP => Guanosine 3'-diphosphate 5'-triphosphate. ATP + GTP <=> AMP + Guanosine 3'-diphosphate 5'-triphosphate (R00429, EC 2.7.6.5). Catalysed by GTP pyrophosphokinase: BBU_651; GTP diphosphokinase / guanosine-3',5'-bis(diphosphate) 3'-diphosphatase: BBU_2989.
Guanosine 3'-diphosphate 5'-triphosphate <=> Guanosine 3',5'-bis(diphosphate). Guanosine 3'-diphosphate 5'-triphosphate + H2O <=> Guanosine 3',5'-bis(diphosphate) + Orthophosphate (R03409, EC 3.6.1.11, 3.6.1.40). Catalysed by exopolyphosphatase / guanosine-5'-triphosphate,3'-diphosphate pyrophosphatase: BBU_826.
Guanosine 3',5'-bis(diphosphate) <=> GDP. Guanosine 3',5'-bis(diphosphate) + H2O <=> GDP + Diphosphate (R00336, EC 3.1.7.2). Catalysed by GTP diphosphokinase / guanosine-3',5'-bis(diphosphate) 3'-diphosphatase: BBU_2989.
GTP => dGTP. GTP + Formate <=> dGTP + CO2 + H2O (R11633, EC 1.1.98.6). Catalysed by ribonucleoside-triphosphate reductase (formate): nrdD.
IDP <=> ITP. ATP + IDP <=> ADP + ITP (R00722, EC 2.7.4.6). Catalysed by nucleoside-diphosphate kinase: BBU_206.
ITP => IMP. ITP + H2O <=> IMP + Diphosphate (R00720, EC 3.6.1.66). Catalysed by XTP/dITP diphosphohydrolase: rdgB.
ADP-ribose => D-Ribose 5-phosphate. ADP-ribose + H2O <=> AMP + D-Ribose 5-phosphate (R01054, EC 3.6.1.13, 3.6.1.-). Catalysed by ADP-ribose diphosphatase: BBU_978.
alpha-D-Ribose 1-phosphate <=> D-Ribose 5-phosphate (R01057, EC 5.4.2.2). Catalysed by phosphomannomutase / phosphoglucomutase: BBU_2898.
XTP => Xanthosine 5'-phosphate. XTP + H2O <=> Xanthosine 5'-phosphate + Diphosphate (R02720, EC 3.6.1.66). Catalysed by XTP/dITP diphosphohydrolase: rdgB.
dIDP <=> dITP. ATP + dIDP <=> ADP + dITP (R03530, EC 2.7.4.6). Catalysed by nucleoside-diphosphate kinase: BBU_206.
dITP => 2'-Deoxyinosine 5'-phosphate. dITP + H2O <=> 2'-Deoxyinosine 5'-phosphate + Diphosphate (R03531, EC 3.6.1.66). Catalysed by XTP/dITP diphosphohydrolase: rdgB.
2',3'-Cyclic AMP => 3'-AMP. 2',3'-Cyclic AMP + H2O <=> 3'-AMP (R03537, EC 3.1.4.16). Catalysed by 2',3'-cyclic-nucleotide 2'-phosphodiesterase / 3'-nucleotidase: cpdB (BBU_1723).
3'-AMP => Adenosine. 3'-AMP + H2O <=> Adenosine + Orthophosphate (R01562, EC 3.1.3.6). Catalysed by 2',3'-cyclic-nucleotide 2'-phosphodiesterase / 3'-nucleotidase: cpdB; 5'/3'-nucleotidase: surE.
2',3'-Cyclic GMP => Guanosine 3'-phosphate. 2',3'-Cyclic GMP + H2O <=> Guanosine 3'-phosphate (R05135, EC 3.1.4.16). Catalysed by 2',3'-cyclic-nucleotide 2'-phosphodiesterase / 3'-nucleotidase: cpdB.
Guanosine 3'-phosphate => Guanosine. Guanosine 3'-phosphate + H2O <=> Guanosine + Orthophosphate (R02148, EC 3.1.3.6). Catalysed by 2',3'-cyclic-nucleotide 2'-phosphodiesterase / 3'-nucleotidase: cpdB; 5'/3'-nucleotidase: surE.
Sulfate => Adenylyl sulfate. ATP + Sulfate <=> Diphosphate + Adenylyl sulfate (R00529, EC 2.7.7.4). Catalysed by sulfate adenylyltransferase subunit 1: cysN (BBU_1219); sulfate adenylyltransferase subunit 2: cysD (BBU_1220), BBU_3347.
Adenylyl sulfate => 3'-Phosphoadenylyl sulfate. ATP + Adenylyl sulfate <=> ADP + 3'-Phosphoadenylyl sulfate (R00509, EC 2.7.1.25). Catalysed by adenylylsulfate kinase: cysC (BBU_3212), cysC (BBU_3331), cysC (BBU_361), cysC (BBU_4083).

This pathway is Purine metabolism - Burkholderia pseudomallei NAU35A-3.
KEGG pathway bpsa00230
Class: Metabolism > Nucleotide metabolism

[Modules complete in this genome]
De novo purine biosynthesis, PRPP + glutamine => IMP (M00048)
Adenine ribonucleotide biosynthesis, IMP => ADP,ATP (M00049)
Guanine ribonucleotide biosynthesis, IMP => GDP,GTP (M00050)
Deoxyribonucleotide biosynthesis, ADP/GDP/CDP/UDP => dATP/dGTP/dCTP/dUTP (M00053)
PRPP biosynthesis, ribose-5P => PRPP (M00005)
Guanine ribonucleotide degradation, GMP => Urate (M00959)
Adenine ribonucleotide degradation, AMP => Urate (M00958)
